1496.3081.PATRIC.KEGGprot.bhi (csbl/cdifficile_diet_interactions): Porphyrin and chlorophyll metabolism
Organism: an organism or community that the file does not name
39 reactions and 47 genes.
The model file names no subsystems; reactions are grouped by the subsystem or pathway that their identifiers have in BiGG, VMH, KEGG or MetaCyc, so a group may be only a fragment of its pathway.
The model names genes by KEGG entries, such as fgo:C4N16_00305. These are probably homologs, not this organism's own genes.

1. S-Adenosyl-L-methionine:precorrin-3B C17-methyltransferase, EC 2.1.1.131
   Precorrin 3B + S-Adenosyl-L-methionine ⇌ Precorrin 4 + S-Adenosyl-homocysteine + 2 H+  (cytosol)
   Genes: fgo:C4N16_00305 or cdf:CD630_34240

2. precorrin-3B C17-methyltransferase, EC 2.1.1.131
   Cobalt-precorrin 3 + S-Adenosyl-L-methionine ⇌ Cobalt-precorrin 4 + S-Adenosyl-homocysteine + H+  (cytosol)
   Genes: fgo:C4N16_00305 or cdf:CD630_34240

3. S-Adenosyl-L-Methionine:Cobalt-Precorrin-5B (C1)-Methyltransferase, EC 2.1.1.195
   Cobalt-precorrin 5B + S-Adenosyl-L-methionine ⇌ Cobalt-precorrin 6 + S-Adenosyl-homocysteine + H+  (cytosol)
   Genes: fpa:FPR_29210 or fpr:FP2_02770 or pth:PTH_0951 or fpra:CG447_11805 or shi:Shel_21220 or cdf:CD630_34290

4. S-adenosyl-L-methionine:precorrin-4 C11 methyltransferase, EC 2.1.1.133
   S-Adenosyl-L-methionine + Precorrin 4 ⇌ Precorrin 5 + S-Adenosyl-homocysteine + H+  (cytosol)
   Genes: cdf:CD630_34260

5. Precorrin-4 C11-Methyltransferase, EC 2.1.1.133
   S-Adenosyl-L-methionine + Cobalt-precorrin 4 ⇌ Cobalt-precorrin 5 + S-Adenosyl-homocysteine  (cytosol)
   Genes: cdf:CD630_34260

6. Uroporphyrinogen Methyltransferase, EC 2.1.1.107
   2 S-Adenosyl-L-methionine + UroporphyrinogenIII ⇌ 2 S-Adenosyl-homocysteine + H+ + Precorrin 2  (cytosol)
   Genes: cdf:CD630_34200

7. S-Adenosyl-L-methionine:uroporphyrin-III C-methyltransferase, EC 1.3.1.76
   Precorrin 2 + NAD ⇌ NADH + 2 H+ + Sirohydrochlorin  (cytosol)
   Genes: cdc:CD196_3194

8. Sirohydrochlorin Ferrochelatase, EC 4.99.1.4
   Sirohydrochlorin + Fe2+ ⇌ Siroheme + 2 H+  (cytosol)
   Genes: cdc:CD196_3194

9. Anaerobic Cobalt Chelatase, EC 4.99.1.3
   Co2+ + Sirohydrochlorin ⇌ Cobalt-precorrin 2 + 2 H+  (cytosol)
   Genes: tsg:HLK68_10090 or kal:KALB_1452

10. Cobalt-Precorrin5A Hydrolase, EC 3.7.1.12
   H2O + Cobalt-precorrin 5 ⇌ H+ + Acetaldehyde + Cobalt-precorrin 5B  (cytosol)
   Genes: cdf:CD630_34250

11. precorrin-6A reductase, EC 1.3.1.54
   NADPH + 2 H+ + Cobalt-precorrin 6 ⇌ Cobalt-precorrin 6B + NADP  (cytosol)
   Genes: cdf:CD630_34230

12. adenosylcobyric acid synthase (glutamine-hydrolysing), EC 6.3.5.10
   Adenosyl cobyrinate diamide + 4 H2O + 4 ATP + 4 L-Glutamine ⇌ Adenosylcobyric acid + 4 ADP + 4 Phosphate + 4 L-Glutamate + 4 H+  (cytosol)
   Genes: cdf:CD630_34350

13. Cobyrinate:L-Glutamine Amido-Ligase (Adp-Forming), EC 6.3.5.11
   2 H2O + 2 ATP + 2 L-Glutamine + Cobyrinate ⇌ 2 ADP + 2 Phosphate + 2 L-Glutamate + 2 H+ + Cob(II)yrinate diamide  (cytosol)
   Genes: cdc:CD196_3210

14. rxn06887, EC 6.3.5.9
   2 H2O + 2 ATP + 2 L-Glutamine + Hydrogenobyrinate ⇌ 2 ADP + 2 Phosphate + 2 L-Glutamate + 2 H+ + Hydrogenobyrinate diamide  (cytosol)
   Genes: cdc:CD196_3210

15. Hydrogenobyrinic-Acid-A,C-Diamide:Cobalt Cobalt-Ligase (Adp-Forming), EC 6.6.1.2
   Co2+ + Hydrogenobyrinate diamide + H2O + ATP ⇌ Cob(II)yrinate diamide + ADP + Phosphate + 5 H+  (cytosol)
   Genes: ruk:A4V00_03225

16. Adenosylcobinamide-Phosphate Synthase, EC 6.3.1.10
   ATP + (R)-1-Aminopropan-2-yl phosphate + Adenosylcobyric acid ⇌ Adenosyl cobinamide phosphate + ADP + Phosphate + H+  (cytosol)
   Genes: thv:ADU37_CDS17790 or cdc:CD196_3209

17. Adenosyl cobinamide phosphate guanyltransferase, EC 2.7.7.62
   GTP + Adenosyl cobinamide phosphate ⇌ Adenosylcobinamide-GDP + PPi  (cytosol)
   Genes: nid:NPIRD3C_0475 or cdf:CD630_34380

18. Cobs, EC 2.7.8.26
   Adenosylcobinamide-GDP + alpha-Ribazole ⇌ Calomide + H+ + GMP  (cytosol)
   Genes: cdf:CD630_34370

19. Atp:Cob(I)Alamin Co-Beta-Adenosyltransferase, EC 2.5.1.17
   Cbl + ATP ⇌ Triphosphate + Calomide  (cytosol)
   Genes: cdc:CD196_1794

20. rxn04413, EC 2.7.1.156
   GTP + Adenosyl cobinamide ⇌ GDP + H+ + Adenosyl cobinamide phosphate  (cytosol)
   Genes: cdf:CD630_34380

21. Adenosyl cobinamide kinase, EC 2.7.1.156
   Adenosyl cobinamide + ATP ⇌ Adenosyl cobinamide phosphate + ADP + H+  (cytosol)
   Genes: cdf:CD630_34380

22. adenosylcobyric acid:(R)-1-aminopropan-2-ol ligase (ADP-forming), EC 6.3.1.10
   1-Aminopropan-2-ol + ATP + Adenosylcobyric acid ⇌ Adenosyl cobinamide + ADP + Phosphate + H+  (cytosol)
   Genes: thv:ADU37_CDS17790 or cdc:CD196_3209

23. Ferroxidase, Iron Ii:Oxygen Oxidoreductase, EC 1.16.3.1
   O2 + 4 H+ + 4 Fe2+ ⇌ 4 fe3 + 2 H2O  (cytosol)
   Genes: tep:TepRe1_0133 or saci:Sinac_7157 or cdf:CD630_28650 or hcv:FTV88_2344

24. RXN-10642, EC 4.1.1.37
   UroporphyrinogenI + 4 H+ → CoproporphyrinogenI + 4 CO2  (cytosol)
   Genes: cdc:CD196_1655

25. precorrin-8X methylmutase, EC 5.4.1.2, 5.4.99.60
   Cobalt-precorrin 8 ⇌ Cobyrinate + H+  (cytosol)
   Genes: cdf:CD630_34300

26. Precorrin 8X 11,12-methylmutase, EC 5.4.1.2, 5.4.99.61
   Precorrin 8 + 3 H+ ⇌ Hydrogenobyrinate  (cytosol)
   Genes: cdf:CD630_34300

27. precorrin-6Y:NADP+ oxidoreductase, EC 1.3.1.54
   Precorrin 6B + NADP ⇌ Precorrin 6A + NADPH + H+  (cytosol)
   Genes: cdf:CD630_34230

28. (S)-4-Amino-5-oxopentanoate 4,5-aminomutase, EC 5.4.3.8
   L-Glutamate1-semialdehyde ⇌ 5-Aminolevulinate  (cytosol)
   Genes: ncn:BZZ01_15460

29. 5-Aminolevulinate hydro-lyase(adding 5-aminolevulinate and, EC 4.2.1.24
   2 5-Aminolevulinate → Porphobilinogen + 2 H2O + H+  (cytosol)
   Genes: cdf:CD630_34190

30. (4-[2-carboxyethyl]-3-[carboxymethyl]pyrrol-2-yl)methyltransferase (hydrolysing), EC 2.5.1.61, 4.3.1.8
   H2O + 4 Porphobilinogen → 4 NH3 + Hydroxymethylbilane  (cytosol)
   Genes: cdf:CD630_34210

31. Hydroxymethylbilane hydro-lyase(cyclizing), EC 4.2.1.75
   Hydroxymethylbilane ⇌ H2O + UroporphyrinogenIII  (cytosol)
   Genes: ial:IALB_0540 or cdf:CD630_34200

32. Uroporphyrinogen Iii Decarboxylase, EC 4.1.1.37
   UroporphyrinogenIII + 4 H+ → 4 CO2 + CoproporphyrinogenIII  (cytosol)
   Genes: cdc:CD196_1655

33. Coproporphyrinogen-Iii:S-Adenosyl-L-Methionine Oxidoreductase(Decarboxylating), EC 1.3.98.3, 1.3.99.22
   CoproporphyrinogenIII + 2 S-Adenosyl-L-methionine ⇌ 2 L-Methionine + ProtoporphyrinogenIX + 2 5'-Deoxyadenosine + 2 CO2  (cytosol)
   Genes: grl:LPB144_08830 or rus:RBI_I01273 or dca:Desca_0473 or roc:HF520_03170

34. protoporphyrinogen IX:menaquinone oxidoreductase, EC 1.3.5.3
   ProtoporphyrinogenIX + 3 mql7 ⇌ Protoporphyrin + 3 Menaquinol  (cytosol)
   Genes: mhaz:BHR79_08075 or cdc:CD196_1602

35. Magnesium-protoporphyrin IX chelatase, EC 6.6.1.1
   Mg + Protoporphyrin + H2O + ATP ⇌ Mg-protoporphyrin IX + ADP + Phosphate + 3 H+  (cytosol)
   Genes: cyb:CYB_0714

36. CobT, EC 2.4.2.21
   Dimethylbenzimidazole + Nicotinate ribonucleotide ⇌ H+ + Niacin + alpha-Ribazole 5'-phosphate  (cytosol)
   Genes: cdf:CD630_34390

37. alpha-ribazole 5-phosphate phosphatase, EC 3.1.3.73
   alpha-Ribazole 5'-phosphate + H2O → alpha-Ribazole + Phosphate  (cytosol)
   Genes: thep:DYI95_010310 or cdc:CD196_3212

38. threonine-phosphate synthase, EC 2.7.1.-, 2.7.1.177
   ATP + L-Threonine ⇌ ADP + H+ + L-Threonine phosphate  (cytosol)
   Genes: cdf:CD630_34310

39. L-threonine-O-3-phosphate carboxy-lyase, EC 4.1.1.81
   L-Threonine phosphate + H+ → (R)-1-Aminopropan-2-yl phosphate + CO2  (cytosol)
   Genes: cdf:CD630_34320 or cdc:CD196_2533

Genes: fgo:C4N16_00305, cdf:CD630_34240, fpa:FPR_29210, fpr:FP2_02770, pth:PTH_0951, fpra:CG447_11805, shi:Shel_21220, cdf:CD630_34290, cdf:CD630_34350, cdf:CD630_34260, grl:LPB144_08830, rus:RBI_I01273, dca:Desca_0473, roc:HF520_03170, thep:DYI95_010310, cdc:CD196_3212, cdc:CD196_3194, tep:TepRe1_0133, saci:Sinac_7157, cdf:CD630_28650, hcv:FTV88_2344, cdf:CD630_34320, cdc:CD196_2533, ruk:A4V00_03225, cyb:CYB_0714, thv:ADU37_CDS17790, cdc:CD196_3209, cdf:CD630_34250, cdc:CD196_1655, mhaz:BHR79_08075, cdc:CD196_1602, cdf:CD630_34300, cdf:CD630_34230, ncn:BZZ01_15460, cdf:CD630_34370, nid:NPIRD3C_0475, cdf:CD630_34380, cdc:CD196_1794, cdf:CD630_34390, cdf:CD630_34310, cdc:CD196_3210, tsg:HLK68_10090, kal:KALB_1452, ial:IALB_0540, cdf:CD630_34200, cdf:CD630_34190, cdf:CD630_34210